Galactose Degradation/Leloir Pathway (SMP0428734)

Organism: Alistipes indistinctus YIT 12060
Category: Metabolite Pathway / Metabolic
Propagated by homology from SMP0000903

Summary:
The degradation of galactose, also known as Leloir pathway, requires 3 main enzymes once Beta-D-galactose has been converted to galactose through an Aldose-1-epimerase. These are: galactokinase , galactose-1-phosphate uridylyltransferase and UDP-glucose 4-epimerase. Beta-D-galactose can be uptaken from the environment through a galactose proton symporter. It can also be produced by lactose degradation involving a lactose permease to uptake lactose from the environment and a beta-galactosidase to turn lactose into Beta-D-galactose. Galactose is degraded through the following process: Beta-D-galactose is introduced into the cytoplasm through a galactose proton symporter, or it can be synthesized from an alpha lactose that is introduced into the cytoplasm through a lactose permease. Alpha lactose interacts with water through a beta-galactosidase resulting in a beta-D-glucose and beta-D-galactose. Beta-D-galactose is isomerized into D-galactose. D-Galactose undergoes phosphorylation through a galactokinase, hence producing galactose 1 phosphate. On the other side of the pathway, a gluose-1-phosphate (product of the interaction of alpha-D-glucose 6-phosphate with a phosphoglucomutase resulting in a alpha-D-glucose-1-phosphate, an isomer of Glucose 1-phosphate, or an isomer of Beta-D-glucose 1-phosphate) interacts with UTP and a hydrogen ion in order to produce a uridine diphosphate glucose. This is followed by the interaction of galactose-1-phosphate with an established amount of uridine diphosphate glucose through a galactose-1-phosphate uridylyltransferase, which in turn output a glucose-1-phosphate and a uridine diphosphate galactose. The glucose -1-phosphate is transformed into a uridine diphosphate glucose through UTP--glucose-1-phosphate uridylyltransferase. The product, uridine diphosphate glucose, can undergo a reversible reaction in which it can be turned into uridine diphosphategalactose through an UDP-glucose 4-epimerase, and so the cycle can keep going as long as more lactose or galactose is imported into the cell.